Path2Models BMID000000142333: Xylene degradation
Organism: Lactobacillus delbrueckii subsp. bulgaricus (strain 2038)
2 reactions and 2 genes.
The model assigns no subsystems; reactions are grouped by the KEGG pathway of their KEGG reaction, so a group may be only a fragment of its pathway. Arrows are two-way because the pipeline did not curate directions.

1. acetaldehyde:NAD+ oxidoreductase (CoA-acetylating), EC 1.2.1.10
   H(+) + NADH(2-) + acetyl-CoA(4-) <-> CoA + acetaldehyde + NAD(+)  (intracellular)
   Genes: LBU_0777

2. 2-Hydroxy-5-methyl-cis,cis-muconate 2-Oxo-5-methyl-cis-muconate isomerase, EC 5.3.2.-
   2-Hydroxy-5-methyl-cis,cis-muconate <-> 5-methyl-2-oxo-3-hexene-1,6-dioate  (intracellular)
   Genes: LBU_0031

Genes: LBU_0777, LBU_0031